Enterobacter-Hormaechei (paromita98/RECONSTRUCTION-OF-GENOME-SCALE-METABOLIC-MODEL): L-methionine degradation III
Organism: Enterobacter hormaechei
23 reactions and 10 genes.

- H+ + Pyruvate + TPP => CO2 + 2-Hydroxyethyl-ThPP in the cytosol. pyruvate:thiamin diphosphate acetaldehydetransferase (decarboxylating) (EC 1.2.4.1), encoded by ((NZ_CP035385_1_1179922_1181541 or NZ_CP035385_1_31207_32892 or NZ_CP035385_1_4676191_4674560 or NZ_CP035385_1_711461_713182) and NZ_CP035385_1_713187_713675) or NZ_CP035385_1_3354015_3352360. KEGG R00014; MetaNetX MNXR102428.
- TPP + Acetaldehyde <=> 2-Hydroxyethyl-ThPP in the cytosol. rxn00544 (EC 4.1.1.1), encoded by NZ_CP035385_1_3354015_3352360. KEGG R00755; MetaNetX MNXR102421.
- H+ + Pyruvate => CO2 + Acetaldehyde in the cytosol. pyruvate carboxy-lyase (acetaldehyde-forming) (EC 4.1.1.1), encoded by NZ_CP035385_1_3354015_3352360. KEGG R00224; MetaNetX MNXR103379.
- NAD + Ethanol <=> H+ + NADH + Acetaldehyde in the cytosol. Ethanol:NAD+ oxidoreductase (EC 1.1.1.1), encoded by NZ_CP035385_1_2650316_2652928 or NZ_CP035385_1_4024958_4026064. KEGG R00754; MetaNetX MNXR95725.
- NAD + Glycerol <=> H+ + NADH + D-Glyceraldehyde in the cytosol. Glycerol:NAD+ oxidoreductase (EC 1.1.1.1), encoded by NZ_CP035385_1_2650316_2652928 or NZ_CP035385_1_4016296_4017114 or NZ_CP035385_1_4024958_4026064. KEGG R01036; MetaNetX MNXR95709.
- NAD + Retinol <=> H+ + NADH + Retinal in the cytosol. Retinol:NAD+ oxidoreductase (EC 1.1.1.1), encoded by NZ_CP035385_1_2650316_2652928 or NZ_CP035385_1_4024958_4026064. KEGG R02124; MetaNetX MNXR103439.
- H+ + NADH + Propanal <=> NAD + Optal in the cytosol. Propane-1,3-diol:NAD+ 1-oxidoreductase (EC 1.1.1.1), encoded by NZ_CP035385_1_2650316_2652928 or NZ_CP035385_1_4024958_4026064 or NZ_CP035385_1_4749093_4750232. KEGG R02377; MetaNetX MNXR95727.
- NAD + 2-phenylethanol <=> H+ + NADH + alpha-Tolualdehyde in the cytosol. Phenylethylalcohol:NAD+ oxidoreductase (EC 1.1.1.1), encoded by NZ_CP035385_1_2650316_2652928 or NZ_CP035385_1_4024958_4026064. KEGG R02611; MetaNetX MNXR95722.
- NAD + Tyrosol <=> H+ + NADH + 4-Hydroxyphenylacetaldehyde in the cytosol. 4-Hydroxyphenylethanol:NAD+ oxidoreductase (EC 1.1.1.1), encoded by NZ_CP035385_1_2650316_2652928 or NZ_CP035385_1_4024958_4026064. KEGG R04304; MetaNetX MNXR108795.
- NAD + 5beta-Cholestane-3alpha,7alpha,26-triol <=> H+ + NADH + 3alpha,7alpha-Dihydroxy-5beta-cholestan-26-al in the cytosol. rxn03282 (EC 1.1.1.1), encoded by NZ_CP035385_1_2650316_2652928 or NZ_CP035385_1_4024958_4026064. KEGG R04805; MetaNetX MNXR109129.
- NAD + 3,4-Dihydroxyphenylethyleneglycol <=> H+ + NADH + 3,4-Dihydroxymandelaldehyde in the cytosol. 3,4-Dihydroxyphenylethyleneglycol:NAD+ oxidoreductase (EC 1.1.1.1), encoded by NZ_CP035385_1_2650316_2652928 or NZ_CP035385_1_4024958_4026064. KEGG R04880; MetaNetX MNXR94833.
- NAD + Isoamyl alcohol <=> H+ + NADH + 3-Methylbutanal in the cytosol. 3-Methylbutanol:NAD(P) oxidoreductase (EC 1.1.1.1), encoded by NZ_CP035385_1_2650316_2652928 or NZ_CP035385_1_4024958_4026064. MetaNetX MNXR95720.
- NAD + 1-Naphthalenemethanol <=> H+ + NADH + 1-Naphthaldehyde in the cytosol. 1-hydroxymethylnaphthalene:NAD+ oxidoreductase (EC 1.1.1.1), encoded by NZ_CP035385_1_2650316_2652928 or NZ_CP035385_1_4024958_4026064. KEGG R06917; MetaNetX MNXR110642.
- NAD + (2-Naphthyl)methanol <=> H+ + NADH + 2-Naphthaldehyde in the cytosol. (2-naphthyl)methanol:NAD+ oxidoreductase (EC 1.1.1.1), encoded by NZ_CP035385_1_2650316_2652928 or NZ_CP035385_1_4024958_4026064. KEGG R06927; MetaNetX MNXR110652.
- H+ + NADH + Chloral hydrate => H2O + NAD + Trichloroethanol in the cytosol. Trichloroethanol:NAD+ oxidoreductase (EC 1.1.1.1), encoded by NZ_CP035385_1_2650316_2652928 or NZ_CP035385_1_4024958_4026064. KEGG R07105; MetaNetX MNXR110813.
- H+ + NADH + Aldophosphamide <=> NAD + Alcophosphamide in the cytosol. alcophosphamide:NAD+ oxidoreductase (EC 1.1.1.1), encoded by NZ_CP035385_1_2650316_2652928 or NZ_CP035385_1_4024958_4026064. KEGG R08281; MetaNetX MNXR111836.
- NAD + 2-Phenyl-1,3-propanediol monocarbamate <=> H+ + NADH + 3-Carbamoyl-2-phenylpropionaldehyde in the cytosol. 2-phenyl-1,3-propanediol monocarbamate:NAD+ oxidoreductase (EC 1.1.1.1), encoded by NZ_CP035385_1_2650316_2652928 or NZ_CP035385_1_4024958_4026064. KEGG R08306; MetaNetX MNXR111858.
- NAD + 4-Hydroxy-5-phenyltetrahydro-1,3-oxazin-2-one <=> H+ + NADH + 5-Phenyl-1,3-oxazinane-2,4-dione in the cytosol. 4-hydroxy-5-phenyltetrahydro-1,3-oxazin-2-one:NAD+ oxidoreductase (EC 1.1.1.1), encoded by NZ_CP035385_1_2650316_2652928 or NZ_CP035385_1_4024958_4026064. KEGG R08310; MetaNetX MNXR111862.
- H+ + 4MOP => CO2 + 3-Methylbutanal in the cytosol. 4-Methyl-2-oxopentanoate decarboxylase (EC 4.1.1.1), encoded by NZ_CP035385_1_3354015_3352360. MetaNetX MNXR95033.
- NAD + trans-3-Chloro-2-propene-1-ol <=> H+ + NADH + 3-Chloroallyl aldehyde in the cytosol. trans-3-Chloro-2-propene-1-ol:NAD+ oxidoreductase (EC 1.1.1.1), encoded by NZ_CP035385_1_2650316_2652928 or NZ_CP035385_1_4024958_4026064. KEGG R05233; MetaNetX MNXR109409.
- NAD + cis-3-Chloro-2-propene-1-ol <=> H+ + NADH + cis-3-Chloroallyl aldehyde in the cytosol. cis-3-Chloro-2-propene-1-ol:NAD+ oxidoreductase (EC 1.1.1.1), encoded by NZ_CP035385_1_2650316_2652928 or NZ_CP035385_1_4024958_4026064. KEGG R05234; MetaNetX MNXR109410.
- L-Tryptophan + Phenylpyruvate <=> Indolepyruvate + L-Phenylalanine in the cytosol. L-Tryptophan:phenylpyruvate aminotransferase (EC 2.6.1.28), no gene assigned. MetaNetX MNXR106959.
- L-Phenylalanine + 4-methylthio 2-oxobutyrate <=> L-Methionine + Phenylpyruvate in the cytosol. methionine--phenylpyruvate transaminase (EC 2.6.1.28), no gene assigned. MetaNetX MNXR122008.